filtered-Reactions.tbl (DriesClose/Validation-PaRMMoSaHN): ethylmalonyl-CoA pathway
Organism: an organism or community that the file does not name
12 reactions and 2 genes.

1. (S)-3-Hydroxybutanoyl-CoA hydro-lyase (rxn02167_c0), EC 4.2.1.150
   (S)-3-Hydroxybutyryl-CoA <-> H2O + Crotonyl-CoA  (cytosol)

2. (3R)-3-Hydroxybutanoyl-CoA hydro-lyase (rxn02168_c0), EC 4.2.1.150
   (R)-3-Hydroxybutanoyl-CoA <-> H2O + Crotonyl-CoA  (cytosol)

3. rxn03874 (rxn03874_c0), EC 4.2.1.150
   H+ + H2O + Crotonyl-CoA <-> 3-Hydroxybutanoyl-CoA  (cytosol)

4. (3R)-3-Hydroxyacyl-CoA:NADP+ oxidoreductase (rxn06038_c0), EC 1.1.1.36
   NADP + (R)-3-Hydroxyacyl-CoA <-> H+ + NADPH + 3-Oxoacyl-CoA  (cytosol)
   Genes: KMAKEL_15475 or KMAKEL_20910

5. 3_Hydroxybutyryl_CoA_reductase (rxn11381_c0), EC 1.1.1.36
   NAD + M_3_Hydroxybutyryl_CoA <-> 2 H+ + NADH + Acetoacetyl-CoA  (cytosol)
   Genes: KMAKEL_15475 or KMAKEL_20910

6. (R)-3-Hydroxybutanoyl-CoA:NADP+ oxidoreductase (rxn01453_c0), EC 1.1.1.36
   H+ + NADPH + Acetoacetyl-CoA -> NADP + (R)-3-Hydroxybutanoyl-CoA  (cytosol)
   Genes: KMAKEL_15475 or KMAKEL_20910

7. (S)-3-Hydroxybutanoyl-CoA:NADP+ oxidoreductase (rxn03861_c0), EC 1.1.1.36
   2 H+ + NADPH + Acetoacetyl-CoA -> NADP + 3-Hydroxybutanoyl-CoA  (cytosol)
   Genes: KMAKEL_15475 or KMAKEL_20910

8. (3R)-3-Hydroxyacyl-CoA:NADP+ oxidoreductase (rxn12767_c0), EC 1.1.1.36
   H+ + NADPH + 3-Oxodecanoyl-CoA <-> NADP + (R)-Hydroxydecanoyl-CoA  (cytosol)
   Genes: KMAKEL_15475 or KMAKEL_20910

9. (R)-Hydroxyacyl-CoA:NADP oxidoreductase (rxn12768_c0), EC 1.1.1.36
   H+ + NADPH + 3-Oxododecanoyl-CoA <-> NADP + (R)-3-Hydroxydodecanoyl-CoA  (cytosol)
   Genes: KMAKEL_15475 or KMAKEL_20910

10. (3R)-3-Hydroxyacyl-CoA:NADP+ oxidoreductase (rxn12769_c0), EC 1.1.1.36
   H+ + NADPH + 3-Oxotetradecanoyl-CoA <-> NADP + (R)-3-hydroxytetradecanoyl-coa  (cytosol)
   Genes: KMAKEL_15475 or KMAKEL_20910

11. (3R)-3-Hydroxyacyl-CoA:NADP+ oxidoreductase (rxn12770_c0), EC 1.1.1.36
   H+ + NADPH + 3-Oxohexanoyl-CoA <-> NADP + (R)-Hydroxyhexanoyl-CoA  (cytosol)
   Genes: KMAKEL_15475 or KMAKEL_20910

12. (3R)-3-Hydroxyacyl-CoA:NADP+ oxidoreductase (rxn12771_c0), EC 1.1.1.36
   H+ + NADPH + 3-Oxooctanoyl-CoA <-> NADP + (R)-Hydroxyoctanoyl-CoA  (cytosol)
   Genes: KMAKEL_15475 or KMAKEL_20910